AGORA2 Streptococcus agalactiae BSU96: Folate metabolism
Organism: Streptococcus agalactiae BSU96
29 reactions and 28 genes.

1. 4-amino-4-deoxychorismate synthase, EC 2.6.1.85
   chorismate + L-glutamine -> 4-amino-4-deoxychorismate + L-glutamate  (cytosol)
   Genes: 1154830.3.101_22.peg or 1154830.3.913_21.peg

2. 4-aminobenzoate synthase, EC 4.1.3.38
   4-amino-4-deoxychorismate -> 4-Aminobenzoate + H+ + Pyruvate  (cytosol)
   Genes: 1154830.3.101_22.peg

3. dihydropteroate synthase, EC 2.5.1.15
   2-Amino-4-hydroxy-6-hydroxymethyl-7,8-dihydropteridine + 4-Aminobenzoate -> Dihydropteroate + H2O  (cytosol)
   Genes: (SAG0105_RS112685 or folP) or aroA

4. dihydrofolate synthase, EC 6.3.2.12
   ATP + Dihydropteroate + L-glutamate -> ADP + 7,8-Dihydrofolate + H+ + phosphate  (cytosol)
   Genes: 1154830.3.1798_11_19.peg

5. dihydrofolate reductase, EC 1.5.1.3
   7,8-Dihydrofolate + NADP+ <-> Folate + NADPH  (cytosol)
   Genes: SAG0105_RS117660 or QOR44_RS06445 or QOR44_RS08795

6. Dihydrofolate Reductase, EC 1.5.1.3
   7,8-Dihydrofolate + H+ + NADPH <-> NADP+ + 5,6,7,8-Tetrahydrofolate  (cytosol)
   Genes: 1154830.3.757_12.peg

7. 5-Formyltetrahydrofolate:L-glutamate N-formiminotransferase
   5-formyltetrahydrofolate(2-) + L-glutamate <-> H+ + N-Formyl-L-glutamate + 5,6,7,8-Tetrahydrofolate  (cytosol)
   Genes: fmt or SAG0105_RS116260

8. TetrahydrofolateL-glutamate gamma-ligase (ADP-forming), EC 6.3.2.17
   ATP + L-glutamate + 5,6,7,8-Tetrahydrofolate -> ADP + H+ + phosphate + Tetrahydrofolyl-[Glu](2)  (cytosol)
   Genes: 1154830.3.1798_11_19.peg

9. Formate-Tetrahydrofolate Ligase, EC 6.3.2.17
   ATP + Formate + 5,6,7,8-Tetrahydrofolate -> 10-Formyltetrahydrofolate + ADP + phosphate  (cytosol)
   Genes: SAG0105_RS112405 or WP_000845311.1

10. Folylpolyglutamate Synthetase (10Fthf), EC 6.3.2.17
   10-Formyltetrahydrofolate + ATP + 4 L-glutamate -> 10-formyltetrahydrofolate-[Glu](5) + ADP + 3 H2O + H+ + phosphate  (cytosol)
   Genes: (SAG0105_RS112695 or WP_000222111.1) and SAG0105_RS112695

11. Methenyltetrahydrofolate Cyclohydrolase, EC 3.5.4.9
   H2O + 5,10-Methenyltetrahydrofolate <-> 10-Formyltetrahydrofolate + H+  (cytosol)
   Genes: (SAG0105_RS112405 or WP_000845311.1) or (SAG0105_RS117055 and SAG0105_RS117055)

12. Glutamate formiminotransferase (EC 2.1.2.5) @ Glutamate formyltransferase
   5-Formiminotetrahydrofolate + L-glutamate <-> N-Formimidoyl-L-glutamate + H+ + 5,6,7,8-Tetrahydrofolate  (cytosol)
   Genes: fmt or SAG0105_RS116260

13. Glycine Cleavage System, EC 2.1.2.10
   Glycine + NAD+ + 5,6,7,8-Tetrahydrofolate -> CO2 + 5,10-Methylenetetrahydrofolate + NADH + Ammonium  (cytosol)
   Genes: WP_000685108.1 or SAG0105_RS115115

14. methylenetetrahydrofolate reductase NADPH2, EC 1.5.1.20
   5-Methyltetrahydrofolate + NADP+ <-> 2 H+ + 5,10-Methylenetetrahydrofolate + NADPH  (cytosol)
   Genes: SAG0105_RS120540

15. Methylenetetrahydrofolate Dehydrogenase (NADP), EC 1.5.1.5
   5,10-Methylenetetrahydrofolate + NADP+ <-> 5,10-Methenyltetrahydrofolate + NADPH  (cytosol)
   Genes: SAG0105_RS117055 and SAG0105_RS117055

16. aminomethyltransferase
   5-formyltetrahydrofolate(2-) + H+ <-> H2O + 5,10-Methenyltetrahydrofolate  (cytosol)
   Genes: WP_000685108.1 or SAG0105_RS115115

17. rxn03005
   N2-Formyl-N1-(5-phospho-D-ribosyl)glycinamide + 2 H+ + 5,6,7,8-Tetrahydrofolate <-> N1-(5-Phospho-D-ribosyl)glycinamide + H2O + 5,10-Methenyltetrahydrofolate  (cytosol)
   Genes: SAG0105_RS115115 or WP_000685108.1

18. dihydropteroate synthase, EC 2.5.1.15
   2-Amino-4-hydroxy-6-hydroxymethyl-7,8-dihydropteridine diphosphate + 4-Aminobenzoate -> Dihydropteroate + Diphosphate  (cytosol)
   Genes: 1154830.3.1800.peg

19. alkaline phosphatase (Dihydroneopterin), EC 3.1.3.1
   7,8-dihydroneopterin 3-triphosphate(4-) + 3 H2O -> Dihydroneopterin + 2 H+ + 3 phosphate  (cytosol)
   Genes: WP_000721266.1

20. dihydroneopterin aldolase, EC 4.1.2.25
   Dihydroneopterin -> 2-Amino-4-hydroxy-6-hydroxymethyl-7,8-dihydropteridine + glycolaldehyde  (cytosol)
   Genes: 1154830.3.1801_7.peg

21. 2-amino-4-hydroxy-6-hydroxymethyldihydropteridine diphosphokinase, EC 2.7.6.3
   2-Amino-4-hydroxy-6-hydroxymethyl-7,8-dihydropteridine + ATP -> 2-Amino-4-hydroxy-6-hydroxymethyl-7,8-dihydropteridine diphosphate + AMP + H+  (cytosol)
   Genes: 1154830.3.1802.peg

22. Meso-diaminopimelate D-dehydrogenase, EC 1.4.1.16
   meso-2,6-Diaminoheptanedioate + H2O + NADP+ <-> H+ + L-2-Amino-6-oxopimelate + NADPH + Ammonium  (cytosol)
   Genes: WP_000200442.1

23. Dihydroneopterin triphosphate pyrophosphatase, EC 3.6.1.-
   7,8-dihydroneopterin 3-triphosphate(4-) + H2O -> Dihydroneopterin monophosphate + H+ + Diphosphate  (cytosol)

24. Dihydroneopterin monophosphate dephosphorylase, EC 3.6.1.-
   Dihydroneopterin monophosphate + H2O -> Dihydroneopterin + phosphate  (cytosol)

25. 5-Formethyltetrahydrofolate Cyclo-Ligase, EC 6.3.3.2
   5-formyltetrahydrofolate(2-) + ATP -> ADP + 5,10-Methenyltetrahydrofolate + phosphate  (cytosol)
   Genes: SAG0105_RS115825 or WP_000412418.1

26. GTP 7, 8-8, 9-Dihydrolase, EC 3.5.4.16
   GTP + H2O -> Formamidopyrimidine nucleoside triphosphate  (cytosol)
   Genes: SAG0105_RS112690

27. Formamidopyrimidine Nucleoside Triphosphate 7, 8-8, 9-Dihydrolase, EC 3.5.4.16
   Formamidopyrimidine nucleoside triphosphate + H2O -> 2,5-Diaminopyrimidine nucleoside triphosphate + Formate + H+  (cytosol)
   Genes: SAG0105_RS112690

28. GTP 7, 8-8, 9-Dihydrolase, EC 3.5.4.16
   2,5-Diaminopyrimidine nucleoside triphosphate -> 2,5-Diamino-6-(5-triphosphoryl-3,4-trihydroxy-2-oxopentyl)- amino-4-oxopyrimidine  (cytosol)
   Genes: SAG0105_RS112690

29. 2-Amino-4-Hydroxy-6- (Erythro-1, 2, 3-Trihydroxypropyl) Dihydropteridine Triphosphate 7, 8-8, 9-Dihydrolase, EC 3.5.4.16
   7,8-dihydroneopterin 3-triphosphate(4-) + H2O -> 2,5-Diamino-6-(5-triphosphoryl-3,4-trihydroxy-2-oxopentyl)- amino-4-oxopyrimidine  (cytosol)
   Genes: SAG0105_RS112690

Genes: fmt, SAG0105_RS116260, 1154830.3.101_22.peg, 1154830.3.913_21.peg, WP_000721266.1, WP_000200442.1, SAG0105_RS117660, QOR44_RS06445, QOR44_RS08795, 1154830.3.757_12.peg, 1154830.3.1798_11_19.peg, 1154830.3.1801_7.peg, SAG0105_RS112685, folP, aroA, 1154830.3.1800.peg, WP_000685108.1, SAG0105_RS115115, SAG0105_RS112695, WP_000222111.1, SAG0105_RS115825, WP_000412418.1, SAG0105_RS112405, WP_000845311.1, 1154830.3.1802.peg, SAG0105_RS120540, SAG0105_RS117055, SAG0105_RS112690